Cardiolipin Biosynthesis CL(14:0/15:0/i-20:0/23:0) (SMP0199635, PW201328)

Organism: Homo sapiens
Category: Metabolic

Description:
Cardiolipin (CL) is an important component of the inner mitochondrial membrane where it constitutes about 20% of the total lipid composition. It is essential for the optimal function of numerous enzymes that are involved in mitochondrial energy metabolism (Wikipedia). Cardiolipin biosynthesis occurs mainly in the mitochondria, but there also exists an alternative synthesis route for CDP-diacylglycerol that takes place in the endoplasmic reticulum. This second route may supplement this pathway. All membrane-localized enzymes are coloured dark green in the image. First, dihydroxyacetone phosphate (or glycerone phosphate) from glycolysis is used by the cytosolic enzyme glycerol-3-phosphate dehydrogenase [NAD(+)] to synthesize sn-glycerol 3-phosphate. Second, the mitochondrial outer membrane enzyme glycerol-3-phosphate acyltransferase esterifies an acyl-group to the sn-1 position of sn-glycerol 3-phosphate to form 1-acyl-sn-glycerol 3-phosphate (lysophosphatidic acid or LPA). Third, the enzyme 1-acyl-sn-glycerol-3-phosphate acyltransferase converts LPA into phosphatidic acid (PA or 1,2-diacyl-sn-glycerol 3-phosphate) by esterifying an acyl-group to the sn-2 position of the glycerol backbone. PA is then transferred to the inner mitochondrial membrane to continue cardiolipin synthesis. Fourth, magnesium-dependent phosphatidate cytidylyltransferase catalyzes the conversion of PA into CDP-diacylglycerol. Fifth, CDP-diacylglycerol--glycerol-3-phosphate 3-phosphatidyltransferase synthesizes phosphatidylglycerophosphate (PGP). Sixth, phosphatidylglycerophosphatase and protein-tyrosine phosphatase dephosphorylates PGP to form phosphatidylglycerol (PG). Last, cardiolipin synthase catalyzes the synthesis of cardiolipin by transferring a phosphatidyl group from a second CDP-diacylglycerol to PG. It requires a divalent metal cation cofactor.

References:
PMID 16678169, PMID 21173190, PMID 22409430, PMID 16460752, PMID 24549054, PMID 7772607, PMID 14702039, PMID 17974005